Gut microbiome atlas model msp_0023: Glutathione metabolism
Organism: Bacteroides caccae (metagenomic species pangenome msp_0023)
9 reactions.
The model file names no subsystems; reactions are grouped by the subsystem or pathway that their identifiers have in BiGG, VMH, KEGG or MetaCyc, so a group may be only a fragment of its pathway.

1. Isocitrate:NADP+ oxidoreductase (decarboxylating) (rxn00198), EC 1.1.1.42
   NADP + Isocitrate => NADPH + CO2 + 2-Oxoglutarate  (cytosol)

2. S-adenosylmethioninamine:cadaverine 3-aminopropyltransferase (rxn12049), EC 2.5.1.16
   S-Adenosylmethioninamine + Cadaverine => H+ + 5-Methylthioadenosine + Aminopropylcadaverine  (cytosol)

3. glutathione:NADP+ oxidoreductase (rxn00086), EC 1.6.4.2, 1.8.1.7
   NADPH + H+ + Oxidized glutathione => NADP + 2 GSH  (cytosol)

4. Glutathione:hydrogen-peroxide oxidoreductase (rxn00205), EC 1.11.1.9
   H2O2 + 2 GSH => 2 H2O + Oxidized glutathione  (cytosol)

5. glutathione hydralase (periplasmic) (rxn00350), EC 2.3.2.2, 3.4.11.4
   H2O + GSH <=> L-Glutamate + Cys-Gly  (cytosol)

6. L-Glutamate:L-cysteine gamma-ligase (ADP-forming) (rxn00646), EC 6.3.2.2
   ATP + L-Glutamate + L-Cysteine => ADP + Phosphate + H+ + gamma-Glutamylcysteine  (cytosol)

7. membrane alanyl aminopeptidase (rxn00650), EC 3.4.11.2, 3.4.11.1, 3.4.11.23, 3.4.13.3
   H2O + Cys-Gly <=> Glycine + L-Cysteine  (cytosol)

8. 2'-deoxyribonucleoside-diphosphate:tryparedoxin-disulfide (rxn12053), EC 1.17.4.1
   H2O + 2'-Deoxyribonucleoside diphosphate + Tryparedoxin disulfide => 2 H+ + Ribonucleoside diphosphate + Tryparedoxin  (cytosol)

9. 2'-deoxyribonucleoside-diphosphate:trypanothione-disulfide (rxn12054), EC 1.17.4.1
   TSH + Ribonucleoside diphosphate => H2O + TSST + 2'-Deoxyribonucleoside diphosphate  (cytosol)